Citric Acid Cycle in an organism or community that the file does not name
Subsystem of GintestinalisAssemblageADH (maureencarey/paradigm), a genome-scale metabolic model of an organism or community that the file does not name. It holds 3 reactions and 3 genes.
The model file names no subsystems; reactions are grouped by the subsystem or pathway that their identifiers have in BiGG, VMH, KEGG or MetaCyc, so a group may be only a fragment of its pathway.

1. Succinyl-CoA synthetase (ADP-forming), EC 6.2.1.5
   ATP + Coenzyme A + Succinate => ADP + Phosphate + Succinyl-CoA  (cytoplasm)
   Genes: DHA2_13608-t26_1-p1
   Rhea 17664, 17662; KEGG R00405; MetaNetX MNXR104635

2. 2-Oxogluterate dehydrogenase, EC 2.3.1.61, 1.2.1.52, 1.2.4.2, 1.8.1.4
   2-Oxoglutarate + Coenzyme A + Nicotinamide adenine dinucleotide => CO2 + Nicotinamide adenine dinucleotide - reduced + Succinyl-CoA  (cytoplasm)
   Genes: DHA2_33769-t26_1-p1
   Rhea 27786, 27788; KEGG R08549; MetaNetX MNXR95655

3. Malate dehydrogenase, EC 1.1.1.37, 1.1.1.299
   L-Malate + Nicotinamide adenine dinucleotide => H+ + Nicotinamide adenine dinucleotide - reduced + Oxaloacetate  (cytoplasm)
   Genes: DHA2_3331-t26_1-p1
   Rhea 21435, 21432; KEGG R00342; MetaNetX MNXR101439